Path2Models BMID000000142728: Phenylpropanoid biosynthesis
Organism: Mycobacterium chubuense (strain NBB4)
3 reactions and 1 gene.
The model assigns no subsystems; reactions are grouped by the KEGG pathway of their KEGG reaction, so a group may be only a fragment of its pathway. Arrows are two-way because the pipeline did not curate directions.

reaction | equation | compartment | EC | gene rule | PMID
MNXR15520_i: Donor:hydrogen-peroxide oxidoreductase | 4-hydroxycinnamyl alcohol ⇌ p-hydroxyphenyl lignin | intracellular | 1.11.1.21, 1.11.1.7 | Mycch_2701 | -
MNXR15083_i: Donor:hydrogen-peroxide oxidoreductase | coniferol ⇌ guaiacyl lignin | intracellular | 1.11.1.21, 1.11.1.7 | Mycch_2701 | -
MNXR35951_i: Donor:hydrogen-peroxide oxidoreductase | sinapyl alcohol ⇌ syringal lignin | intracellular | 1.11.1.21, 1.11.1.7 | Mycch_2701 | -